A KEGG organism pathway
Organism: Rickettsia rickettsii Sheila Smith (Prokaryotes > Bacteria > Alphaproteobacteria > Rickettsia)
Genes are placed on KEGG's reference pathway by orthology. The organism may not use every step.

[Reaction sequence 1 (genes listed for only part of it)]
1. L-Glutamate => L-Glutamyl-tRNA(Glu). tRNA(Glu) + L-Glutamate + ATP <=> L-Glutamyl-tRNA(Glu) + Diphosphate + AMP (R05578, EC 6.1.1.17). Catalysed by glutamyl-tRNA synthetase: gltX (A1G_02535), gltX (A1G_05305).
2. L-Glutamyl-tRNA(Glu) => (S)-4-Amino-5-oxopentanoate. Reaction R04109. No gene is listed for this step.
3. (S)-4-Amino-5-oxopentanoate => 5-Aminolevulinate. Reaction R02272. No gene is listed for this step.
4. 5-Aminolevulinate => Porphobilinogen. 2 5-Aminolevulinate <=> Porphobilinogen + 2 H2O (R00036, EC 4.2.1.24). Catalysed by porphobilinogen synthase: A1G_04490.
5. Porphobilinogen => Hydroxymethylbilane. 4 Porphobilinogen + H2O <=> Hydroxymethylbilane + 4 Ammonia (R00084, EC 2.5.1.61). Catalysed by hydroxymethylbilane synthase: hemC (A1G_04275).
6. Hydroxymethylbilane => Uroporphyrinogen III. Reaction R03165. No gene is listed for this step.
7. Uroporphyrinogen III => Coproporphyrinogen III. Uroporphyrinogen III <=> Coproporphyrinogen III + 4 CO2 (R03197, EC 4.1.1.37). Catalysed by uroporphyrinogen decarboxylase: hemE (A1G_07520).
8. Coproporphyrinogen III => Protoporphyrinogen IX. Coproporphyrinogen III + Oxygen <=> Protoporphyrinogen IX + 2 CO2 + 2 H2O (R03220, EC 1.3.3.3). Catalysed by coproporphyrinogen III oxidase: A1G_07495.
9. Protoporphyrinogen IX => Protoporphyrin. Protoporphyrinogen IX + 3 Acceptor <=> Protoporphyrin + 3 Reduced acceptor (R12605, EC 1.3.99.-). Catalysed by protoporphyrinogen IX oxidase: A1G_07510.
10. Protoporphyrin => Heme. Protoporphyrin + Fe2+ <=> Heme + 2 H+ (R00310, EC 4.98.1.1). Catalysed by protoporphyrin/coproporphyrin ferrochelatase: hemH (A1G_07515).

[Further reactions]
* Coproporphyrin III => Fe-coproporphyrin III. Fe-coproporphyrin III + 2 H+ <=> Coproporphyrin III + Fe2+ (R11329, EC 4.99.1.9). Catalysed by protoporphyrin/coproporphyrin ferrochelatase: hemH.
* Glycine => 5-Aminolevulinate. Succinyl-CoA + Glycine <=> 5-Aminolevulinate + CoA + CO2 (R00830, EC 2.3.1.37). Catalysed by 5-aminolevulinate synthase: A1G_07150.
* Uroporphyrinogen I => Coproporphyrinogen I. Uroporphyrinogen I <=> Coproporphyrinogen I + 4 CO2 (R04972, EC 4.1.1.37). Catalysed by uroporphyrinogen decarboxylase: hemE.
* Heme => Heme O. Heme + H2O + trans,trans-Farnesyl diphosphate <=> Heme O + Diphosphate (R07411, EC 2.5.1.141). Catalysed by heme o synthase: A1G_02655.
* Heme O => Heme A. Heme O + H2O + 2 Acceptor <=> Heme A + 2 Reduced acceptor (R07412, EC 1.17.99.9). Catalysed by heme a synthase: A1G_01955.

Name of this pathway: Porphyrin metabolism - Rickettsia rickettsii Sheila Smith
KEGG pathway rri00860
Class: Metabolism > Metabolism of cofactors and vitamins
